One subsystem of AGORA2 Klebsiella pneumoniae G5 2, a genome-scale metabolic model of Klebsiella pneumoniae G5 2, version 2.01: 19 reactions and 34 genes.
Reactions are grouped by the subsystem they have in other AGORA2 strains.

1. N-Acetylglucosamine 2-Epimerase, EC 5.1.3.8
   N-acetyl-D-glucosamine ⇌ N-acetyl-D-mannosamine  (cytoplasm)
   Genes: K689_RS0123155
   KEGG R01207; MetaNetX MNXR95247

2. N-Acetyl-D-Mannosamine Kinase, EC 2.7.1.60
   N-acetyl-D-mannosamine + ATP → N-acetyl-D-mannosamine 6-phosphate(2-) + ADP + H+  (cytoplasm)
   Genes: K689_RS0113550
   Rhea 25256; KEGG R02705; MetaNetX MNXR95805

3. N-acetylmannosamine 6-phosphate epimerase, EC 5.1.3.9
   N-acetyl-D-mannosamine 6-phosphate(2-) ⇌ N-acetyl-D-glucosamine 6-phosphate(2-)  (cytoplasm)
   Genes: WP_004185859.1 or K689_RS0107795
   MetaNetX MNXR81674

4. Phosphoacetylglucosamine Mutase, EC 5.4.2.3
   N-acetyl-D-glucosamine 6-phosphate(2-) ⇌ N-Acetyl-D-glucosamine 1-phosphate  (cytoplasm)
   Genes: K689_RS0103875 or WP_004151380.1
   MetaNetX MNXR95250

5. UDP-N-Acetylglucosamine Diphosphorylase, EC 2.7.7.23
   N-Acetyl-D-glucosamine 1-phosphate + H+ + UTP → Diphosphate + UDP-N-acetyl-alpha-D-glucosamine(2-)  (cytoplasm)
   Genes: (K689_RS0111015 and K689_RS0111015) or K689_RS0115530 or WP_002920566.1
   MetaNetX MNXR105033

6. UDP-N-acetylglucosamine 2-epimerase, EC 5.1.3.14
   UDP-N-acetyl-alpha-D-glucosamine(2-) ⇌ UDP-N-acetyl-D-mannosamine  (cytoplasm)
   Genes: WP_002883297.1 or K689_RS0125860
   MetaNetX MNXR55976

7. UDP-N-acetyl-D-mannosamine oxidoreductase, EC 1.1.1.336
   H2O + 2 NAD+ + UDP-N-acetyl-D-mannosamine → 3 H+ + 2 NADH + UDP-N-acetyl-D-mannosaminouronate  (cytoplasm)
   Genes: K689_RS0125865 or WP_021440991.1
   MetaNetX MNXR55975

8. UDP-N-acetyl-D-glucosamine 2-epimerase (Hydrolysis), EC 3.2.1.183, 5.1.3.14, 5.1.3.7
   H2O + UDP-N-acetyl-alpha-D-glucosamine(2-) ⇌ N-acetyl-D-mannosamine + H+ + UDP  (cytoplasm)
   Genes: K689_RS0125860 or WP_002883297.1
   KEGG R00414; MetaNetX MNXR105025

9. N-Acetyl-D-mannosamine 6-phosphate hydrolase
   N-acetyl-D-mannosamine + phosphate ⇌ N-acetyl-D-mannosamine 6-phosphate(2-) + H2O  (cytoplasm)
   Genes: WP_002911505.1

10. UDP-N-Acetylglucosamine 4-Epimerase, EC 5.1.3.7
   UDP-N-acetyl-alpha-D-glucosamine(2-) ⇌ UDP-N-acetyl-D-galactosamine(2-)  (cytoplasm)
   Genes: K689_RS0121870 or K689_RS0121870 or WP_004183448.1
   MetaNetX MNXR55978

11. UDP-N-acetylglucosamine acyltransferase, EC 2.3.1.129
   (R)-3-Hydroxytetradecanoyl-[acyl-carrier protein] + UDP-N-acetyl-alpha-D-glucosamine(2-) ⇌ acyl carrier protein + UDP-3-O-(3-hydroxytetradecanoyl)-N-acetylglucosamine  (cytoplasm)
   Genes: K689_RS0120305 or WP_004178647.1
   MetaNetX MNXR38095

12. UDP-N-acetylglucosamine 1-carboxyvinyltransferase (EC 2.5.1.7)
   Phosphoenolpyruvate + UDP-N-acetyl-alpha-D-glucosamine(2-) ⇌ phosphate + UDP-N-acetyl-3-O-(1-carboxyvinyl)-D-glucosamine  (cytoplasm)
   Genes: K689_RS0107935 or WP_002918382.1
   MetaNetX MNXR55980

13. N-Acetylglucosamine-6-Phosphate Deacetylase, EC 3.5.1.25
   N-acetyl-D-glucosamine 6-phosphate(2-) + H2O → Acetate + D-Glucosamine 6-phosphate  (cytoplasm)
   Genes: WP_002894747.1 or K689_RS0121515
   Rhea 22939; KEGG R02059; MetaNetX MNXR95528

14. Glucosamine-6-Phosphate Deaminase, EC 3.5.99.6
   D-Glucosamine 6-phosphate + H2O → D-Fructose 6-phosphate + Ammonium  (cytoplasm)
   Genes: WP_004895208.1 or K689_RS0121520 or WP_002894749.1
   Rhea 12175; KEGG R00765; MetaNetX MNXR99905

15. Glutamine-Fructose-6-Phosphate Transaminase, EC 2.6.1.16
   D-Fructose 6-phosphate + L-glutamine → D-Glucosamine 6-phosphate + L-glutamate  (cytoplasm)
   Genes: K689_RS0104050 or K689_RS0111010 or K689_RS0109635 or K689_RS0104045 or K689_RS0125425
   MetaNetX MNXR100107

16. N-Acyl-D-glucosamine 2-epimerase
   N-Acyl-D-glucosamine ⇌ N-Acyl-D-mannosamine  (cytoplasm)
   Genes: K689_RS0123155

17. CDPglucose 4,6-hydro-lyase, EC 4.2.1.45
   CDPglucose → CDP-4-dehydro-6-deoxy-D-glucose + H2O  (cytoplasm)
   Genes: WP_004151699.1 or K689_RS0122010
   MetaNetX MNXR15051

18. UDPglucosamine 4-epimerase
   UDP-glucosamine ⇌ UDP-galactosamine  (cytoplasm)
   Genes: K689_RS0121870 or WP_004183448.1

19. UDPgalactopyranose mutase, EC 5.4.99.9
   UDP-D-galactose(2-) → UDP-D-galacto-1,4-furanose  (cytoplasm)
   Genes: K689_RS0115045 or WP_004890861.1
   MetaNetX MNXR55999

Genes: K689_RS0123155, K689_RS0103875, WP_004151380.1, WP_002894747.1, K689_RS0121515, WP_004185859.1, K689_RS0107795, K689_RS0113550, WP_002911505.1, WP_004151699.1, K689_RS0122010, K689_RS0121870, WP_004183448.1, WP_004895208.1, K689_RS0121520, WP_002894749.1, K689_RS0104050, K689_RS0111010, K689_RS0109635, K689_RS0104045, K689_RS0125425, K689_RS0125865, WP_021440991.1, WP_002883297.1, K689_RS0125860, K689_RS0120305, WP_004178647.1, K689_RS0107935, WP_002918382.1, K689_RS0111015, K689_RS0115530, WP_002920566.1, K689_RS0115045, WP_004890861.1

Subsystem: Aminosugar metabolism